MODELID_3307911_with_groups (cnapy-org/metabolic-pathway-maps): Glutamate metabolism
Organism: Escherichia coli str. K-12 substr. MG1655
6 reactions and 11 genes.
The model file names no subsystems; reactions are grouped by the subsystem or pathway that their identifiers have in BiGG, VMH, KEGG or MetaCyc, so a group may be only a fragment of its pathway.

1. glutaminase (GLUNpp), EC 1.4.1.13, 1.4.7.1, 3.5.1.2
   L-Glutamine + H2O → L-Glutamate + Ammonium  (periplasm)
   Genes: ansB [b2957]

2. Glutamate Decarboxylase (GLUDC), EC 4.1.1.15
   L-Glutamate + H+ → 4-Aminobutanoate + CO2  (cytosol)
   Genes: gadA [b3517] or gadB [b1493]

3. glutamate dehydrogenase (NADP) (GLUDy), EC 1.4.1.13, 1.4.1.3, 1.4.1.4
   L-Glutamate + Nicotinamide adenine dinucleotide phosphate + H2O ⇌ 2-Oxoglutarate + Nicotinamide adenine dinucleotide phosphate - reduced + Ammonium + H+  (cytosol)
   Genes: gdhA [b1761]

4. glutamate synthase (NADPH) (GLUSy), EC 1.4.1.13
   2-Oxoglutarate + Nicotinamide adenine dinucleotide phosphate - reduced + L-Glutamine + H+ → 2 L-Glutamate + Nicotinamide adenine dinucleotide phosphate  (cytosol)
   Genes: gltB [b3212] and gltD [b3213]

5. glutamine synthetase (GLNS), EC 6.3.1.2
   L-Glutamate + Ammonium + ATP → ADP + Phosphate + L-Glutamine + H+  (cytosol)
   Genes: glnA [b3870] or puuA [b1297]

6. glutaminase (GLUN), EC 1.4.1.13, 1.4.7.1, 3.5.1.2
   H2O + L-Glutamine → L-Glutamate + Ammonium  (cytosol)
   Genes: pabB [b1812] or glsB [b1524] or glsA [b0485]